One subsystem of Path2Models BMID000000141570, a genome-scale metabolic model of Methylobacterium nodulans (strain ORS2060 / LMG 21967): 24 reactions and 37 genes.
The model assigns no subsystems; reactions are grouped by the KEGG pathway of their KEGG reaction, so a group may be only a fragment of its pathway. Arrows are two-way because the pipeline did not curate directions.

reaction | equation | compartment | EC | gene rule | PMID
Succinate-semialdehyde:NADP+ oxidoreductase | 2 H(+) + succinate(2-) + NADPH ⇌ 4-oxobutanoate + H2O + NADP(+) | intracellular | 1.2.1.16, 1.2.1.79 | Mnod_0746 or Mnod_3732 or Mnod_3956 or Mnod_3971 or Mnod_4681 or Mnod_8306 or MetaCyc_GCZK_3772_MONOMER or MetaCyc_GCZK_4726_MONOMER or MetaCyc_GCZK_7819_MONOMER | -
Succinate-semialdehyde:NAD+ oxidoreductase | 2 H(+) + NADH(2-) + succinate(2-) ⇌ 4-oxobutanoate + H2O + NAD(+) | intracellular | 1.2.1.16, 1.2.1.24 | Mnod_0746 or Mnod_3732 or Mnod_3956 or Mnod_3971 or Mnod_4681 or Mnod_8306 | -
3,4-dihydroxyphenylethyleneglycol:NAD+ oxidoreductase | 3,4-dihydroxyphenylethyleneglycol + NAD(+) ⇌ H(+) + NADH(2-) + 3,4-dihydroxymandelaldehyde | intracellular | 1.1.1.1 | Mnod_5387 | -
4-[(1R)-2-Amino-1-hydroxyethyl]-1,2-benzenediol:oxygen oxidoreductase(deaminating)(flavin-containing) | H(+) + H2O + dioxygen + noradrenaline ⇌ H(+) + NH4(+) + 3,4-dihydroxymandelaldehyde + hydrogen peroxide | intracellular | 1.4.3.4 | Mnod_4579 | -
4-[(1R)-1-Hydroxy-2-(methylamino)ethyl]-1,2-benzenediol:oxygen oxidoreductase(deaminating)(flavin-containing) | H2O + R-adrenaline + dioxygen ⇌ 3,4-dihydroxymandelaldehyde + hydrogen peroxide + methylammonium | intracellular | 1.4.3.4 | Mnod_4579 | -
L-Metanephrine:oxygen oxidoreductase (deaminating) (flavin-containing) | H(+) + H2O + dioxygen + Metanephrine ⇌ H(+) + 3-methoxy-4-hydroxyphenylglycolaldehyde + hydrogen peroxide + methylammonium | intracellular | 1.4.3.4 | Mnod_4579 | -
L-Normetanephrine:oxygen oxidoreductase (deaminating) (copper-containing) | H2O + dioxygen + L-Normetanephrine ⇌ NH4(+) + 3-methoxy-4-hydroxyphenylglycolaldehyde + hydrogen peroxide | intracellular | 1.4.3.4 | Mnod_4579 | -
4-(2-Aminoethyl)-1,2-benzenediol:oxygen oxidoreductase(deaminating)(flavin-containing) | H2O + dopamine + dioxygen ⇌ 3,4-dihydroxyphenylacetaldehyde + NH4(+) + hydrogen peroxide | intracellular | 1.4.3.21, 1.4.3.4, 1.4.3.6, 1.4.9.2 | Mnod_4579 | -
3-Methoxytyramine:oxygen oxidoreductase (deaminating) (copper-containing) | H2O + 3-methoxytyramine + dioxygen ⇌ NH4(+) + hydrogen peroxide + (4-hydroxy-3-methoxyphenyl)acetaldehyde | intracellular | 1.4.3.4 | Mnod_4579 | -
Tyramine:oxygen oxidoreductase(deaminating)(flavin-containing) | H2O + dioxygen + tyramine ⇌ NH4(+) + hydrogen peroxide + (4-hydroxyphenyl)acetaldehyde | intracellular | 1.4.3.21, 1.4.3.22, 1.4.3.4, 1.4.3.6, 1.4.9.2 | Mnod_4579 | -
L-Tyrosine:oxygen oxidoreductase (deaminating) | H(+) + H2O + dioxygen + L-tyrosine zwitterion ⇌ H(+) + NH4(+) + 3-(4-hydroxyphenyl)pyruvate + hydrogen peroxide | intracellular | 1.4.3.2 | Mnod_0890 or Mnod_1959 or Mnod_5817 or Mnod_8484 | -
4-Hydroxyphenylpyruvate:oxygen oxidoreductase (hydroxylating,decarboxylating) | CO(2) + homogentisate ⇌ 3-(4-hydroxyphenyl)pyruvate + dioxygen | intracellular | 1.13.11.27 | Mnod_0122 or MetaCyc_GCZK_123_MONOMER | -
L-tyrosine:2-oxoglutarate aminotransferase | 2-oxoglutarate + L-tyrosine zwitterion ⇌ 3-(4-hydroxyphenyl)pyruvate + L-glutamate | intracellular | 2.6.1.1, 2.6.1.5, 2.6.1.57, 2.6.1.9 | Mnod_0890 or Mnod_1959 or Mnod_8484 or Mnod_5817 | -
L-tyrosine:pyruvate aminotransferase | pyruvate + L-tyrosine zwitterion ⇌ 3-(4-hydroxyphenyl)pyruvate + L-alanine zwitterion | intracellular | 2.6.1.58 | Mnod_0890 or Mnod_1959 or Mnod_5817 or Mnod_8484 | -
Homogentisate:oxygen 1,2-oxidoreductase (decyclizing) | H(+) + 4-maleylacetoacetate ⇌ homogentisate + dioxygen | intracellular | 1.13.11.5 | Mnod_1193 or MetaCyc_GCZK_1204_MONOMER | -
4-hydroxy-2-oxo-heptandioate succinate semialdehyde-lyase (pyruvate-forming) | 4-oxobutanoate + pyruvate ⇌ 4-hydroxy-2-ketopimelate | intracellular | 4.1.2.-, 4.1.2.n4 | Mnod_1844 or Mnod_6953 or Mnod_7095 or Mnod_8637 | -
R04895 | 2-oxohept-3-enedioate + H2O ⇌ 4-hydroxy-2-ketopimelate | intracellular | 4.2.1.- | Mnod_8638 | -
R04131 | H2O + 2-Oxohept-3-enedioate ⇌ 4-hydroxy-2-ketopimelate | intracellular | 4.2.1.- | Mnod_8638 | -
3,4-Dihydroxy-L-phenylalanine carboxy-lyase | H(+) + L-dopa zwitterion ⇌ CO(2) + dopamine | intracellular | 4.1.1.25, 4.1.1.28 | Mnod_1238 or MetaCyc_GCZK_1248_MONOMER | -
L-tyrosine carboxy-lyase (tyramine-forming) | H(+) + L-tyrosine zwitterion ⇌ CO(2) + tyramine | intracellular | 4.1.1.25, 4.1.1.28 | Mnod_1238 | -
3-Maleylpyruvate cis-trans-isomerase | 3-maleylpyruvate ⇌ 3-fumarylpyruvate | intracellular | 5.2.1.2, 5.2.1.4 | Mnod_1191 | -
3-fumarylpyruvate fumarylhydrolase | H2O + 3-fumarylpyruvate ⇌ H(+) + pyruvate + fumarate(2-) | intracellular | 3.7.1.-, 3.7.1.20, 3.7.1.5 | Mnod_5307 | -
4-fumarylacetoacetate fumarylhydrolase | H2O + 4-fumarylacetoacetate(2-) ⇌ H(+) + acetoacetate + fumarate(2-) | intracellular | 3.7.1.2 | Mnod_1192 or Mnod_2854 or MetaCyc_GCZK_106_MONOMER or MetaCyc_GCZK_207_MONOMER or MetaCyc_GCZK_2308_MONOMER or MetaCyc_GCZK_2880_MONOMER or MetaCyc_GCZK_5363_MONOMER or MetaCyc_GCZK_1203_MONOMER | -
4-Maleylacetoacetate cis-trans-isomerase | 4-maleylacetoacetate ⇌ 4-fumarylacetoacetate(2-) | intracellular | 5.2.1.2 | MetaCyc_GCZK_1202_MONOMER | -

Subsystem: Tyrosine metabolism